Pathway: Nitrogen metabolism - Escherichia coli O18:K1:H7 UTI89 (UPEC)
KEGG pathway eci00910
Organism: Escherichia coli O18:K1:H7 UTI89 (UPEC) (Prokaryotes > Bacteria > Enterobacteria > Escherichia)
Genes are placed on KEGG's reference pathway by orthology. The organism may not use every step.
Class: Metabolism > Energy metabolism

The biological process of the nitrogen cycle is a complex interplay among different microorganisms catalyzing different reactions, where nitrogen is found in various oxidation states ranging from +5 in nitrate to -3 in ammonia. The core nitrogen cycle involves four reduction pathways and two oxidation pathways. Nitrogen fixation is the process of reducing atmospheric molecular nitrogen to ammonia, a biologically useful reduced form incorporated into amino acids and other vital compounds. The ability of fixing atmospheric nitrogen by the nitrogenase enzyme complex is present in restricted prokaryotes (diazotrophs). The other reduction pathways are assimilatory nitrate reduction and dissimilatory nitrate reduction both for conversion to ammonia, and denitrification. Denitrification is a respiration in which nitrate or nitrite is reduced as a terminal electron acceptor under low oxygen or anoxic conditions, producing gaseous nitrogen compounds (N2, NO and N2O) to the atmosphere. The two oxidation pathways are nitrification and anaerobic ammonium oxidation (anammox). Nitrification is the oxidation of ammonia (NH3) with oxygen into nitrite followed by the oxidation of nitrite into nitrate. The first step is performed by ammonia-oxidizing microorganisms (e.g., Nitrosomonas and Nitrosococcus) and the second step by nitrite-oxidizing microorganisms (e.g., Nitrobacter). Anammox is a biochemical process of oxidizing ammonium (NH4+) into dinitrogen gas (N2) using nitrite as an electron acceptor. It occurs in the anammoxosome, a membrane bound compartment inside the cytoplasm, of anammox bacteria (e.g., Planctomycetes).

Dissimilatory nitrate reduction, nitrate => ammonia (module M00530, complete in this genome):
1) Nitrate => Nitrite. Nitrite + Acceptor + H2O <=> Nitrate + Reduced acceptor (R00798, EC 1.7.99.-). Catalysed by nitrate reductase / nitrite oxidoreductase, alpha subunit: narG (UTI89_C1421), narZ (UTI89_C1686); nitrate reductase / nitrite oxidoreductase, beta subunit: narH (UTI89_C1422), narY (UTI89_C1685); nitrate reductase gamma subunit: narI (UTI89_C1424), narV (UTI89_C1683); nitrate reductase (cytochrome): napA (UTI89_C2484); nitrate reductase (cytochrome), electron transfer subunit: napB (UTI89_C2481). Alternatively: Nitrate + Hydroquinone <=> Nitrite + Quinone + H2O (R09497, EC 1.7.5.1). Catalysed by nitrate reductase / nitrite oxidoreductase, alpha subunit: narG, narZ; nitrate reductase / nitrite oxidoreductase, beta subunit: narH, narY; nitrate reductase gamma subunit: narI, narV. Alternatively: 2 Ferrocytochrome + Nitrate <=> 2 Ferricytochrome + Nitrite + H2O (R03071, EC 1.9.6.1). Catalysed by nitrate reductase (cytochrome): napA.
2) Nitrite => Ammonia. Ammonia + 3 NAD+ + 2 H2O <=> Nitrite + 3 NADH + 3 H+ (R00787, EC 1.7.1.15). Catalysed by nitrite reductase (NADH) large subunit: nirB (UTI89_C3869); nitrite reductase (NADH) small subunit: nirD (UTI89_C3870). Alternatively: Ammonia + 2 H2O + 6 Ferricytochrome c <=> Nitrite + 6 Ferrocytochrome c + 6 H+ (R05712, EC 1.7.2.2). Catalysed by nitrite reductase (cytochrome c-552): nrfA (UTI89_C4660).

Further reactions:
Carbamoyl phosphate => Carbamate. ATP + Carbamate <=> ADP + Carbamoyl phosphate (R01395, EC 2.7.2.2). Catalysed by carbamate kinase: yahI (UTI89_C0352), arcC (UTI89_C0549), yqeA (UTI89_C3259), UTI89_C4405, UTI89_C4856.
Ammonia => L-Glutamine. ATP + L-Glutamate + Ammonia <=> ADP + Orthophosphate + L-Glutamine (R00253, EC 6.3.1.2). Catalysed by glutamine synthetase: glnA (UTI89_C4459).
L-Glutamate <=> Ammonia. L-Glutamate + NADP+ + H2O <=> 2-Oxoglutarate + Ammonia + NADPH + H+ (R00248, EC 1.4.1.13, 1.4.1.4). Catalysed by glutamate dehydrogenase (NADP+): gdhA (UTI89_C1957); glutamate synthase (NADPH) large chain: gltB (UTI89_C3649); glutamate synthase (NADPH) small chain: gltD (UTI89_C3650).
L-Glutamine => L-Glutamate. 2 L-Glutamate + NADP+ <=> L-Glutamine + 2-Oxoglutarate + NADPH + H+ (R00114, EC 1.4.1.13). Catalysed by glutamate synthase (NADPH) large chain: gltB; glutamate synthase (NADPH) small chain: gltD.
CO2 => HCO3-. HCO3- + H+ <=> CO2 + H2O (R10092, EC 4.2.1.1). Catalysed by carbonic anhydrase: yadF (UTI89_C0139).
Hydroxylamine => Ammonia. Ammonia + NAD+ + H2O <=> Hydroxylamine + NADH + H+ (R00143, EC 1.7.99.1). Catalysed by hydroxylamine reductase: ybjW (UTI89_C0876).

Other genes on the map:
narK (UTI89_C1420): nitrite extrusion protein [K02575]
narU (UTI89_C1687): nitrite extrusion protein 2 [K02575]

Modules complete in this genome:
Dissimilatory nitrate reduction, nitrate => ammonia (M00530)
